One subsystem of Lactobacillus taiwanensis strain 111m (Tjmoutinho/Lactobacillus), a genome-scale metabolic model of Lactobacillus taiwanensis: 17 reactions and 26 genes.
The model file names no subsystems; reactions are grouped by the subsystem or pathway that their identifiers have in BiGG, VMH, KEGG or MetaCyc, so a group may be only a fragment of its pathway.

- ATP + Oxaloacetate → ADP + CO2 + Phosphoenolpyruvate in the cytosol. ATP:oxaloacetate carboxy-lyase (transphosphorylating;phosphoenolpyruvate-forming) (EC 4.1.1.49), encoded by 508451_._18_._peg_._757.
- Oxaloacetate + ITP ⇌ CO2 + Phosphoenolpyruvate + IDP in the cytosol. ITP:oxaloacetate carboxy-lyase (adding ITP; phosphoenolpyruvate-forming) (EC 4.1.1.32), encoded by 508451_._18_._peg_._1503.
- ATP + Pyruvate ⇌ ADP + Phosphoenolpyruvate + H+ in the cytosol. ATP:pyruvate 2-O-phosphotransferase (EC 2.7.1.40), encoded by 508451_._18_._peg_._1263.
- 2-Phospho-D-glycerate ⇌ H2O + Phosphoenolpyruvate in the cytosol. 2-phospho-D-glycerate hydro-lyase (phosphoenolpyruvate-forming) (EC 4.2.1.11), encoded by 508451_._18_._peg_._1530 or 508451_._18_._peg_._212 or 508451_._18_._peg_._510.
- H2O + Salicin-6P → beta-D-Glucose 6-phosphate + Saligenin in the cytosol. Salicin 6-phosphate glucohydrolase (EC 3.2.1.86), encoded by (508451_._18_._peg_._434 or 508451_._18_._peg_._439 or 508451_._18_._peg_._446 or 508451_._18_._peg_._49 or 508451_._18_._peg_._50) or (508451_._18_._peg_._434 or 508451_._18_._peg_._439 or 508451_._18_._peg_._446 or 508451_._18_._peg_._49 or 508451_._18_._peg_._50).
- beta-D-Glucose 6-phosphate ⇌ D-fructose-6-phosphate in the cytosol. beta-D-Glucose 6-phosphate ketol-isomerase (EC 5.3.1.9), encoded by 508451_._18_._peg_._1893.
- D-glucose-6-phosphate ⇌ beta-D-Glucose 6-phosphate in the cytosol. alpha-D-Glucose 6-phosphate ketol-isomerase (EC 5.1.3.15, 5.3.1.9), encoded by 508451_._18_._peg_._1893.
- NAD + Phosphate + Glyceraldehyde3-phosphate ⇌ NADH + H+ + 1,3-Bisphospho-D-glycerate in the cytosol. D-Glyceraldehyde-3-phosphate:NAD+ oxidoreductase(phosphorylating) (EC 1.2.1.12, 1.2.1.59), encoded by 508451_._18_._peg_._1533.
- ATP + 3-Phosphoglycerate ⇌ ADP + 1,3-Bisphospho-D-glycerate in the cytosol. ATP:3-phospho-D-glycerate 1-phosphotransferase (EC 2.7.2.3), encoded by 508451_._18_._peg_._1532.
- Oxaloacetate + GTP → CO2 + GDP + Phosphoenolpyruvate in the cytosol. GTP:oxaloacetate carboxy-lyase (adding GTP;phosphoenolpyruvate-forming) (EC 4.1.1.32), encoded by 508451_._18_._peg_._1503.
- NAD + L-Lactate ⇌ NADH + Pyruvate + H+ in the cytosol. (S)-Lactate:NAD+ oxidoreductase (EC 1.1.1.27), encoded by (508451_._18_._peg_._1723 or 508451_._18_._peg_._201 or 508451_._18_._peg_._526 or 508451_._18_._peg_._975) or (508451_._18_._peg_._1723 or 508451_._18_._peg_._201 or 508451_._18_._peg_._526 or 508451_._18_._peg_._975).
- Glyceraldehyde3-phosphate ⇌ Glycerone-phosphate in the cytosol. D-glyceraldehyde-3-phosphate aldose-ketose-isomerase (EC 5.3.1.1), encoded by 508451_._18_._peg_._1531.
- H2O + Arbutin-6P → Quinol + beta-D-Glucose 6-phosphate in the cytosol. Arbutin 6-phosphate glucohydrolase (EC 3.2.1.86), encoded by (508451_._18_._peg_._434 or 508451_._18_._peg_._439 or 508451_._18_._peg_._446 or 508451_._18_._peg_._49 or 508451_._18_._peg_._50) or (508451_._18_._peg_._434 or 508451_._18_._peg_._439 or 508451_._18_._peg_._446 or 508451_._18_._peg_._49 or 508451_._18_._peg_._50).
- 2-Phospho-D-glycerate ⇌ 3-Phosphoglycerate in the cytosol. 2-Phospho-D-glycerate 2,3-phosphomutase (EC 5.4.2.1, 5.4.2.11, 5.4.2.12), encoded by 508451_._18_._peg_._591 or 508451_._18_._peg_._740.
- NAD + Ethanol ⇌ NADH + H+ + Acetaldehyde in the cytosol. Ethanol:NAD+ oxidoreductase (EC 1.1.1.1, 1.1.1.71), encoded by (508451_._18_._peg_._1177 or 508451_._18_._peg_._1205 or 508451_._18_._peg_._1761) or (508451_._18_._peg_._1177 or 508451_._18_._peg_._1205 or 508451_._18_._peg_._1761).
- Glucose-1-phosphate ⇌ D-glucose-6-phosphate in the cytosol. alpha-D-Glucose 1-phosphate 1,6-phosphomutase (EC 5.4.2.2, 5.4.2.5), encoded by 508451_._18_._peg_._466.
- D-Glucose ⇌ beta-D-Glucose in the cytosol. D-glucose 1-epimerase (EC 5.1.3.3), encoded by 508451_._18_._peg_._1546.

Genes: 508451_._18_._peg_._757, 508451_._18_._peg_._1503, 508451_._18_._peg_._1263, 508451_._18_._peg_._434, 508451_._18_._peg_._439, 508451_._18_._peg_._446, 508451_._18_._peg_._49, 508451_._18_._peg_._50, 508451_._18_._peg_._1533, 508451_._18_._peg_._1893, 508451_._18_._peg_._1723, 508451_._18_._peg_._201, 508451_._18_._peg_._526, 508451_._18_._peg_._975, 508451_._18_._peg_._1531, 508451_._18_._peg_._1532, 508451_._18_._peg_._591, 508451_._18_._peg_._740, 508451_._18_._peg_._1177, 508451_._18_._peg_._1205, 508451_._18_._peg_._1761, 508451_._18_._peg_._1530, 508451_._18_._peg_._212, 508451_._18_._peg_._510, 508451_._18_._peg_._466, 508451_._18_._peg_._1546

Subsystem: Glycolysis / Gluconeogenesis